One subsystem of Lactobacillus acidophilus strain LA1 (Tjmoutinho/Lactobacillus), a genome-scale metabolic model of Lactobacillus acidophilus: 6 reactions and 5 genes.
The model file names no subsystems; reactions are grouped by the subsystem or pathway that their identifiers have in BiGG, VMH, KEGG or MetaCyc, so a group may be only a fragment of its pathway.

1. ATP:thiamine diphosphotransferase, EC 2.7.6.2
   ATP + Thiamin <=> AMP + TPP + H+  (cytosol)
   Genes: 1579__SBML_DOTPSBML_DOT__peg_._1267

2. ATP:thiamin-phosphate phosphotransferase, EC 2.7.4.16
   ATP + H+ + Thiamine phosphate <=> ADP + TPP  (cytosol)
   Genes: 1579__SBML_DOTPSBML_DOT__peg_._1135

3. Thiamin hydrolase, EC 3.5.99.2
   H2O + Thiamin => H+ + Toxopyrimidine + 4-Methyl-5--2-hydroxyethyl-thiazole  (cytosol)
   Genes: 1579__SBML_DOTPSBML_DOT__peg_._1888

4. ATP:4-amino-5-hydroxymethyl-2-methylpyrimidine 5-phosphotransferase, EC 2.7.1.49
   ATP + Toxopyrimidine <=> ADP + H+ + 4-Amino-5-phosphomethyl-2-methylpyrimidine  (cytosol)
   Genes: 1579__SBML_DOTPSBML_DOT__peg_._1823

5. ATP:4-amino-2-methyl-5-phosphomethylpyrimidine phosphotransferase, EC 2.7.4.7
   ATP + H+ + 4-Amino-5-phosphomethyl-2-methylpyrimidine <=> ADP + 4-Amino-2-methyl-5-diphosphomethylpyrimidine  (cytosol)
   Genes: 1579__SBML_DOTPSBML_DOT__peg_._1823

6. 1-Deoxy-D-xylulose-5-phosphate pyruvate-lyase (carboxylating), EC 2.2.1.7
   Pyruvate + H+ + Glyceraldehyde3-phosphate => CO2 + 1-deoxy-D-xylulose5-phosphate  (cytosol)
   Genes: 1579__SBML_DOTPSBML_DOT__peg_._347

Subsystem: Thiamine metabolism